Exchange and demand reactions in an organism or community that the file does not name
Subsystem of mit1002_rast_omegga.mdl.all_sequential_gf_bio1 (wosnat/alteromonas_curation_feb2025), a genome-scale metabolic model of an organism or community that the file does not name. It holds 78 reactions.

Boundary reactions, extracellular space, both ways: K+; Uridine; Pb; Thymidine; Formate; Thiamin; Cbl; Co2+; Sulfite; Phosphate; Deoxycytidine; Xylose; L-Isoleucine; ABEE; Hg2+; Cytidine; Ethanol; L-Alanine; L-Threonine; Nitrite; NH3; L-Glutamate; Pyridoxol; PAN; H2S; Fumarate; Acetate; Deoxyadenosine; Riboflavin; Choline; Acetaldehyde; Zn2+; D-Lactate; Cd2+; Na+; H2; H2S2O3; Ala-Ala; Ca2+; D-Glucose; Inosine; Mn2+; H+; Heme; Cu2+; L-Homoserine; fe3; L-Valine; Glycerol-3-phosphate; Folate; PPi; BET; Vitamin B12; Calomide; Cys-Gly; Carnitine; Pyruvate; CO2; Enterobactin; Fe-enterochlin; L-Leucine; O2; Glycerol; H2O; Nicotinamide; Ni2+; Adenine; Sulfate; Guanosine; Tetrathionate; L-Tyrosine; Cl-; Nitrate; Mg; L-Proline; Succinate.

Boundary reactions, cytosol, leaves the system: glycogen(n-1); Biomass.